Membrane Lipid Metabolism in an organism or community that the file does not name
Subsystem of SRR9220644.asm1 (Gibbons-Lab/2021_microbiome_course_data), a genome-scale metabolic model of an organism or community that the file does not name. It holds 15 reactions and 11 genes.
The model file names no subsystems; reactions are grouped by the subsystem or pathway that their identifiers have in BiGG, VMH, KEGG or MetaCyc, so a group may be only a fragment of its pathway.

1. Acetyl-CoA acyltransferase (hexadecanoyl-CoA), (r)
   3-Oxooctadecanoyl-CoA + Coenzyme A <=> Acetyl-CoA + Palmitoyl-CoA (n-C16:0CoA)  (cytosol)
   Genes: k141_155_120

2. Acetyl-CoA C-acetyltransferase, EC 2.3.1.9
   2 Acetyl-CoA <=> Acetoacetyl-CoA + Coenzyme A  (cytosol)
   Genes: k141_155_120

3. Acetyl-CoA C-acyltransferase (butanoyl-CoA) (r), EC 2.3.1.16, 2.3.1.9
   Acetyl-CoA + Butanoyl-CoA <=> 3-Oxohexanoyl-CoA + Coenzyme A  (cytosol)
   Genes: k141_155_120

4. Acetyl-CoA C-acyltransferase (hexanoyl-CoA) (r), EC 2.3.1.9
   Acetyl-CoA + Hexanoyl-CoA (n-C6:0CoA) <=> 3-Oxooctanoyl-CoA + Coenzyme A  (cytosol)
   Genes: k141_155_120

5. Acetyl-CoA C-acyltransferase (octanoyl-CoA) (r), EC 2.3.1.16, 2.3.1.9
   Acetyl-CoA + Octanoyl-CoA (n-C8:0CoA) <=> 3-Oxodecanoyl-CoA + Coenzyme A  (cytosol)
   Genes: k141_155_120

6. Acetyl-CoA C-acyltransferase (decanoyl-CoA) (r), EC 2.3.1.9
   Acetyl-CoA + Decanoyl-CoA (n-C10:0CoA) <=> 3-Oxododecanoyl-CoA + Coenzyme A  (cytosol)
   Genes: k141_155_120

7. Acetyl-CoA C-acyltransferase (dodecanoyl-CoA) (r), EC 2.3.1.16, 2.3.1.9
   Acetyl-CoA + Dodecanoyl-CoA (n-C12:0CoA) <=> 3-Oxotetradecanoyl-CoA + Coenzyme A  (cytosol)
   Genes: k141_155_120

8. Acetyl-CoA C-acyltransferase (tetradecanoyl-CoA) (r), EC 2.3.1.155, 2.3.1.16, 2.3.1.9
   Acetyl-CoA + Tetradecanoyl-CoA (n-C14:0CoA) <=> 3-Oxohexadecanoyl-CoA + Coenzyme A  (cytosol)
   Genes: k141_155_120

9. Acetyl-CoA carboxylase, EC 6.4.1.2
   Acetyl-CoA + ATP + Bicarbonate => ADP + H+ + Malonyl CoA + Phosphate  (cytosol)
   Genes: k141_104_30 or k141_105_10 or k141_45_34 or (k141_104_28 and k141_104_30) or (k141_104_28 and k141_45_34) or (k141_104_30 and k141_104_31) or (k141_104_30 and k141_104_32) or (k141_104_30 and k141_45_34) or (k141_104_31 and k141_45_34) or (k141_104_32 and k141_45_34) or (k141_104_28 and k141_104_30 and k141_104_31 and k141_104_32) or (k141_104_28 and k141_104_30 and k141_104_31 and k141_104_32 and k141_105_10)

10. Malonyl-CoA-ACP transacylase, EC 2.3.1.-, 2.3.1.0, 2.3.1.39, 2.3.1.85, 2.3.1.86
   Acyl carrier protein + Malonyl CoA <=> Coenzyme A + Malonyl-[acyl-carrier protein]  (cytosol)
   Genes: k141_104_25 or k141_155_130 or k141_165_33 or (k141_104_25 and k141_170_40) or (k141_165_33 and k141_170_40)

11. Acetyl-CoA C-acyltransferase (3-oxovaleryl-CoA)
   Acetyl-CoA + Propanoyl-CoA <=> 3-Ocopentanoyl-CoA + Coenzyme A  (cytosol)
   Genes: k141_155_120

12. 3-hydroxyacyl-CoA dehydrogenase (3-hydroxyacyl-CoA dehydrogenase (3-oxovaleryl-CoA))
   3-Ocopentanoyl-CoA + H+ + Nicotinamide adenine dinucleotide - reduced <=> 3-Hydroxypentoyl-CoA + Nicotinamide adenine dinucleotide  (cytosol)

13. Acyl-CoA dehydrogenase (hexanoyl-CoA), EC 1.3.99.3
   Flavin adenine dinucleotide oxidized + Hexanoyl-CoA (n-C6:0CoA) <=> Flavin adenine dinucleotide reduced + Trans-Hex-2-enoyl-CoA  (cytosol)

14. Acyl-CoA dehydrogenase (tetradecanoyl-CoA), EC 1.3.3.6, 1.3.8.7, 1.3.8.8, 1.3.8.9, 1.3.99.-, 1.3.99.3
   Flavin adenine dinucleotide oxidized + Tetradecanoyl-CoA (n-C14:0CoA) <=> Flavin adenine dinucleotide reduced + Trans-Tetradec-2-enoyl-CoA  (cytosol)

15. 3-cis-2-trans-enoyl-CoA isomerase, EC 5.3.3.8
   Tetradecenoyl-CoA (n-C14:1CoA) <=> Trans-Tetradec-2-enoyl-CoA  (cytosol)